One subsystem of iJO1366 (dn8-bit/Muacc), a genome-scale metabolic model of Escherichia coli str. K-12 substr. MG1655: 25 reactions and 22 genes.

1. aspartate carbamoyltransferase, EC 2.1.3.2
   L-Aspartate + Carbamoyl phosphate → H+ + N-Carbamoyl-L-aspartate + Phosphate  (cytoplasm)
   Genes: (pyrI [b4244] and pyrB [b4245]) or pyrB [b4245]

2. dihydroorotase, EC 3.5.2.3
   (S)-Dihydroorotate + H2O ⇌ H+ + N-Carbamoyl-L-aspartate  (cytoplasm)
   Genes: pyrC [b1062]

3. orotate phosphoribosyltransferase, EC 2.4.2.10
   Diphosphate + Orotidine 5'-phosphate ⇌ Orotate + 5-Phospho-alpha-D-ribose 1-diphosphate  (cytoplasm)
   Genes: pyrE [b3642]

4. glutamine phosphoribosyldiphosphate amidotransferase, EC 2.4.2.14
   H2O + L-Glutamine + 5-Phospho-alpha-D-ribose 1-diphosphate → Diphosphate + 5-Phospho-beta-D-ribosylamine + L-Glutamate  (cytoplasm)
   Genes: purF [b2312]

5. phosphoribosylglycinamide synthase, EC 6.3.4.13
   ATP + 5-Phospho-beta-D-ribosylamine + Glycine ⇌ H+ + Phosphate + ADP + N1-(5-Phospho-D-ribosyl)glycinamide  (cytoplasm)
   Genes: purD [b4005]

6. GAR transformylase-T, EC 2.1.2, 2.1.2.-
   ATP + Formate + N1-(5-Phospho-D-ribosyl)glycinamide → N2-Formyl-N1-(5-phospho-D-ribosyl)glycinamide + H+ + Phosphate + ADP  (cytoplasm)
   Genes: purT [b1849]

7. phosphoribosylformylglycinamidine synthase, EC 6.3.5.3
   N2-Formyl-N1-(5-phospho-D-ribosyl)glycinamide + ATP + H2O + L-Glutamine → H+ + 2-(Formamido)-N1-(5-phospho-D-ribosyl)acetamidine + Phosphate + ADP + L-Glutamate  (cytoplasm)
   Genes: purL [b2557]

8. phosphoribosylaminoimidazole synthase, EC 6.3.3.1
   2-(Formamido)-N1-(5-phospho-D-ribosyl)acetamidine + ATP → 2 H+ + 5-amino-1-(5-phospho-D-ribosyl)imidazole + Phosphate + ADP  (cytoplasm)
   Genes: purM [b2499]

9. phosphoribosylaminoimidazole carboxylase, EC 6.3.4.18
   ATP + 5-amino-1-(5-phospho-D-ribosyl)imidazole + Bicarbonate → 5-phosphoribosyl-5-carboxyaminoimidazole + H+ + Phosphate + ADP  (cytoplasm)
   Genes: purK [b0522]

10. phosphoribosylaminoimidazole carboxylase (mutase rxn), EC 5.4.99.18
   5-amino-1-(5-phospho-D-ribosyl)imidazole-4-carboxylate ⇌ 5-phosphoribosyl-5-carboxyaminoimidazole  (cytoplasm)
   Genes: purE [b0523]

11. phosphoribosylglycinamide formyltransferase, EC 2.1.2.2
   10-Formyltetrahydrofolate + N1-(5-Phospho-D-ribosyl)glycinamide ⇌ N2-Formyl-N1-(5-phospho-D-ribosyl)glycinamide + H+ + 5,6,7,8-Tetrahydrofolate  (cytoplasm)
   Genes: purN [b2500]

12. phosphoribosylaminoimidazolecarboxamide formyltransferase, EC 2.1.2.3
   5-Amino-1-(5-Phospho-D-ribosyl)imidazole-4-carboxamide + 10-Formyltetrahydrofolate ⇌ 5-Formamido-1-(5-phospho-D-ribosyl)imidazole-4-carboxamide + 5,6,7,8-Tetrahydrofolate  (cytoplasm)
   Genes: purH [b4006]

13. IMP cyclohydrolase, EC 3.5.4.10
   H2O + IMP ⇌ 5-Formamido-1-(5-phospho-D-ribosyl)imidazole-4-carboxamide  (cytoplasm)
   Genes: purH [b4006]

14. phosphoribosylaminoimidazolesuccinocarboxamide synthase, EC 6.3.2.6
   ATP + L-Aspartate + 5-amino-1-(5-phospho-D-ribosyl)imidazole-4-carboxylate → H+ + Phosphate + (S)-2-[5-Amino-1-(5-phospho-D-ribosyl)imidazole-4-carboxamido]succinate + ADP  (cytoplasm)
   Genes: purC [b2476]

15. adenylosuccinate lyase, EC 4.3.2.2
   (S)-2-[5-Amino-1-(5-phospho-D-ribosyl)imidazole-4-carboxamido]succinate ⇌ Fumarate + 5-Amino-1-(5-Phospho-D-ribosyl)imidazole-4-carboxamide  (cytoplasm)
   Genes: purB [b1131]

16. Fumarate dependent DHORD, EC 1.3.98.1
   Fumarate + (S)-Dihydroorotate → Orotate + Succinate  (cytoplasm)

17. adenylsuccinate lyase, EC 4.3.2.2
   N6-(1,2-Dicarboxyethyl)-AMP ⇌ AMP + Fumarate  (cytoplasm)
   Genes: purB [b1131]

18. dihydroorotic acid (menaquinone-8), EC 1.3.3.1
   Menaquinone 8 + (S)-Dihydroorotate → Orotate + Menaquinol 8  (cytoplasm)
   Genes: pyrD [b0945]

19. dihydoorotic acid dehydrogenase (quinone8), EC 1.3.3.1
   (S)-Dihydroorotate + Ubiquinone-8 → Orotate + Ubiquinol-8  (cytoplasm)
   Genes: pyrD [b0945]

20. orotidine-5'-phosphate decarboxylase, EC 4.1.1.23
   Orotidine 5'-phosphate + H+ → CO2 + UMP  (cytoplasm)
   Genes: pyrF [b1281]

21. CTP synthase (glutamine), EC 6.3.4.2
   UTP + ATP + H2O + L-Glutamine → 2 H+ + CTP + Phosphate + ADP + L-Glutamate  (cytoplasm)
   Genes: pyrG [b2780]

22. adenylosuccinate synthase, EC 6.3.4.4
   L-Aspartate + IMP + GTP → GDP + 2 H+ + N6-(1,2-Dicarboxyethyl)-AMP + Phosphate  (cytoplasm)
   Genes: purA [b4177]

23. IMP dehydrogenase, EC 1.1.1.205
   NAD+ + H2O + IMP → H+ + Xanthosine 5'-phosphate + NADH  (cytoplasm)
   Genes: guaB [b2508]

24. GMP synthase, EC 6.3.5.2
   ATP + Xanthosine 5'-phosphate + H2O + L-Glutamine → AMP + Diphosphate + 2 H+ + GMP + L-Glutamate  (cytoplasm)
   Genes: guaA [b2507]

25. GMP reductase, EC 1.7.1.7
   2 H+ + NADPH + GMP → NADP+ + Ammonium + IMP  (cytoplasm)
   Genes: guaC [b0104]

Genes: purF, purA, purT, purM, purD, pyrI, pyrB, purB, pyrE, purL, purH, guaB, pyrC, purC, pyrD, purE, purK, pyrF, guaC, purN, pyrG, guaA

Subsystem: Purine and Pyrimidine Biosynthesis